A KEGG organism pathway
Organism: Mycoplasmoides gallisepticum NC08_2008.031-4-3P (Prokaryotes > Bacteria > Mycoplasmatota > Mycoplasmoides)
Genes are placed on KEGG's reference pathway by orthology. The organism may not use every step.

[Reaction sequence 1 (genes listed for only part of it)]
1. IMP => Xanthosine 5'-phosphate. Reaction R01130. No gene is listed for this step.
2. Xanthosine 5'-phosphate => GMP. ATP + Xanthosine 5'-phosphate + Ammonia <=> AMP + Diphosphate + GMP (R01230, EC 6.3.5.2). Catalysed by GMP synthase (glutamine-hydrolysing): HFMG08NCA_0113. Alternatively: ATP + Xanthosine 5'-phosphate + L-Glutamine + H2O <=> AMP + Diphosphate + GMP + L-Glutamate (R01231, EC 6.3.5.2). Catalysed by GMP synthase (glutamine-hydrolysing): HFMG08NCA_0113.
3. GMP <=> GDP. ATP + GMP <=> ADP + GDP (R00332, EC 2.7.4.8). Catalysed by guanylate kinase: gmk (HFMG08NCA_4816).
4. GDP <=> GTP. Reaction R00330. No gene is listed for this step.

[Further reactions]
  Inosine <=> Hypoxanthine. Inosine + Orthophosphate <=> Hypoxanthine + alpha-D-Ribose 1-phosphate (R01863, EC 2.4.2.1). Catalysed by purine-nucleoside phosphorylase: deoD (HFMG08NCA_4411).
  AMP <=> ADP. ATP + AMP <=> 2 ADP (R00127, EC 2.7.4.3). Catalysed by adenylate kinase: adk (HFMG08NCA_0460).
  Guanosine <=> Guanine. Guanosine + Orthophosphate <=> Guanine + alpha-D-Ribose 1-phosphate (R02147, EC 2.4.2.1). Catalysed by purine-nucleoside phosphorylase: deoD.
  D-Ribose 5-phosphate => 5-Phospho-alpha-D-ribose 1-diphosphate. ATP + D-Ribose 5-phosphate <=> AMP + 5-Phospho-alpha-D-ribose 1-diphosphate (R01049, EC 2.7.6.1). Catalysed by ribose-phosphate pyrophosphokinase: prsA (HFMG08NCA_4345).
  1-(5'-Phosphoribosyl)-5-amino-4-imidazolecarboxamide <=> 5-Amino-4-imidazolecarboxyamide. 1-(5'-Phosphoribosyl)-5-amino-4-imidazolecarboxamide + Diphosphate <=> 5-Amino-4-imidazolecarboxyamide + 5-Phospho-alpha-D-ribose 1-diphosphate (R04378, EC 2.4.2.7). Catalysed by adenine phosphoribosyltransferase: apt (HFMG08NCA_1478).
  Hypoxanthine => IMP. IMP + Diphosphate <=> Hypoxanthine + 5-Phospho-alpha-D-ribose 1-diphosphate (R01132, EC 2.4.2.8). Catalysed by hypoxanthine phosphoribosyltransferase: hpt (HFMG08NCA_0172).
  Adenine <=> Deoxyadenosine. Deoxyadenosine + Orthophosphate <=> Adenine + 2-Deoxy-D-ribose 1-phosphate (R02557, EC 2.4.2.1). Catalysed by purine-nucleoside phosphorylase: deoD.
  dAMP <=> dADP. ATP + dAMP <=> ADP + dADP (R01547, EC 2.7.4.3). Catalysed by adenylate kinase: adk.
  Deoxyinosine <=> Hypoxanthine. Deoxyinosine + Orthophosphate <=> Hypoxanthine + 2-Deoxy-D-ribose 1-phosphate (R02748, EC 2.4.2.1). Catalysed by purine-nucleoside phosphorylase: deoD.
  AMP <=> Adenine. AMP + Diphosphate <=> Adenine + 5-Phospho-alpha-D-ribose 1-diphosphate (R00190, EC 2.4.2.7). Catalysed by adenine phosphoribosyltransferase: apt.
  Adenosine <=> Adenine. Adenosine + Orthophosphate <=> Adenine + alpha-D-Ribose 1-phosphate (R01561, EC 2.4.2.1). Catalysed by purine-nucleoside phosphorylase: deoD.
  Xanthine => Xanthosine 5'-phosphate. Xanthosine 5'-phosphate + Diphosphate <=> Xanthine + 5-Phospho-alpha-D-ribose 1-diphosphate (R02142, EC 2.4.2.8). Catalysed by hypoxanthine phosphoribosyltransferase: hpt.
  Xanthosine <=> Xanthine. Xanthosine + Orthophosphate <=> Xanthine + alpha-D-Ribose 1-phosphate (R02297, EC 2.4.2.1). Catalysed by purine-nucleoside phosphorylase: deoD.
  ADP => dADP. dADP + Thioredoxin disulfide + H2O <=> Thioredoxin + ADP (R02017, EC 1.17.4.1). Catalysed by ribonucleoside-diphosphate reductase alpha chain: nrdA (HFMG08NCA_0328); ribonucleoside-diphosphate reductase beta chain: nrdF (HFMG08NCA_0340).
  Guanine => GMP. GMP + Diphosphate <=> Guanine + 5-Phospho-alpha-D-ribose 1-diphosphate (R01229, EC 2.4.2.8). Catalysed by hypoxanthine phosphoribosyltransferase: hpt.
  GDP => dGDP. dGDP + Thioredoxin disulfide + H2O <=> GDP + Thioredoxin (R02019, EC 1.17.4.1). Catalysed by ribonucleoside-diphosphate reductase alpha chain: nrdA; ribonucleoside-diphosphate reductase beta chain: nrdF.
  dGMP <=> dGDP. ATP + dGMP <=> ADP + dGDP (R02090, EC 2.7.4.8). Catalysed by guanylate kinase: gmk.
  dZMP => dZDP. dZMP + ATP <=> dZDP + ADP (R12852, EC 2.7.4.8). Catalysed by guanylate kinase: gmk.
  Deoxyguanosine <=> Guanine. Deoxyguanosine + Orthophosphate <=> Guanine + 2-Deoxy-D-ribose 1-phosphate (R01969, EC 2.4.2.1). Catalysed by purine-nucleoside phosphorylase: deoD.
  GTP => Guanosine 3'-diphosphate 5'-triphosphate. ATP + GTP <=> AMP + Guanosine 3'-diphosphate 5'-triphosphate (R00429, EC 2.7.6.5). Catalysed by GTP diphosphokinase / guanosine-3',5'-bis(diphosphate) 3'-diphosphatase: spoT (HFMG08NCA_1442).
  Guanosine 3',5'-bis(diphosphate) <=> GDP. Guanosine 3',5'-bis(diphosphate) + H2O <=> GDP + Diphosphate (R00336, EC 3.1.7.2). Catalysed by GTP diphosphokinase / guanosine-3',5'-bis(diphosphate) 3'-diphosphatase: spoT.
  2',3'-Cyclic AMP => 3'-AMP. 2',3'-Cyclic AMP + H2O <=> 3'-AMP (R03537, EC 3.1.4.16). Catalysed by 2',3'-cyclic-nucleotide 2'-phosphodiesterase: HFMG08NCA_2835.
  2',3'-Cyclic GMP => Guanosine 3'-phosphate. 2',3'-Cyclic GMP + H2O <=> Guanosine 3'-phosphate (R05135, EC 3.1.4.16). Catalysed by 2',3'-cyclic-nucleotide 2'-phosphodiesterase: HFMG08NCA_2835.

Name of this pathway: Purine metabolism - Mycoplasmoides gallisepticum NC08_2008.031-4-3P
KEGG pathway mgan00230
Class: Metabolism > Nucleotide metabolism

[Modules complete in this genome]
  PRPP biosynthesis, ribose-5P => PRPP (M00005)
